One subsystem of AGORA2 Helicobacter pylori Hp H 5b, a genome-scale metabolic model of Helicobacter pylori Hp H 5b, version 2.01: 35 reactions and 26 genes.
Reactions are grouped by the subsystem they have in other AGORA2 strains.

1. R07384
   CMP + 2 H+ + Plasmenylethanolamine <-> 1-Alkenyl-2-acylglycerol + CDP-ethanolamine(1-)  (cytoplasm)
   Genes: WP_000967162.1 or AYS03_RS02685

2. Ethanolamine ammonia-lyase, EC 4.3.1.7
   Ethanolamine -> Acetaldehyde + Ammonium  (cytoplasm)
   Genes: AYS03_RS03680 or WP_000893827.1

3. glucosamine-1-phosphate N-acetyltransferase, EC 2.3.1.157
   Acetyl-CoA + D-Glucosamine 1-phosphate -> N-Acetyl-D-glucosamine 1-phosphate + CoA + H+  (cytoplasm)
   Genes: 992092.3.930_5_4.peg

4. glutamine synthetase (uaaAgld), EC 6.3.1.2
   ATP + Ammonium + Undecaprenyl-diphospho-N-acetylmuramoyl-(N-acetylglucosamine)-L-alanyl-D-glutamyl-L-lysyl-D-alanyl-D-alanine -> ADP + H+ + phosphate + Undecaprenyl-diphospho-N-acetylmuramoyl-(N-acetylglucosamine)-L-alanyl-D-glutaminyl-L-lysyl-D-alanyl-D-alanine  (cytoplasm)
   Genes: AYS03_RS02770

5. Hexadecanoyl(palmitoyl)-glycerol-3-phosphate O-acyltransferase
   Glycerol 3-phosphate + fa6coa,Iso-C16:0 CoA Isohexadecanoyl-CoA <-> 1-hexadecanoyl-sn-glycerol 3-phosphate + CoA  (cytoplasm)
   Genes: WP_001874782.1 or (AYS03_RS01350 and AYS03_RS07740)

6. phosphoglucosamine mutase, EC 5.4.2.10
   D-Glucosamine 1-phosphate <-> D-Glucosamine 6-phosphate  (cytoplasm)
   Genes: 992092.3.1411_3.peg or 992092.3.162_3.peg

7. Stearoyl-glycerol-3-phosphate O-acyltransferase
   Glycerol 3-phosphate + Stearoyl-CoA (n-C18:0CoA) -> 1-octadecanoyl-sn-glycerol 3-phosphate + CoA  (cytoplasm)
   Genes: WP_001874782.1 or (AYS03_RS07740 and AYS03_RS01350)

8. Tetradecanoyl-CoA(myristoyl)-glycerol-3-phosphate O-acyltransferase
   Glycerol 3-phosphate + Tetradecanoyl-CoA (n-C14:0CoA) <-> 1-tetradecanoyl-sn-glycerol 3-phosphate + CoA  (cytoplasm)
   Genes: WP_001874782.1 or (AYS03_RS01350 and AYS03_RS07740)

9. DTDP-4-Dehydrorhamnose 3, 5-Epimerase, EC 5.1.3.13
   dTDP-4-dehydro-6-deoxy-alpha-D-glucose(2-) -> dTDP-4-dehydro-6-deoxy-L-mannose(2-)  (cytoplasm)

10. myristoyl-lipoteichoic acid synthesis (n=24), linked, N-acetylglucosamine substituted, EC 2.7.8.-
   Myristoyllipoteichoic acid (n=24), linked, unsubstituted + 24 UDP-N-acetyl-alpha-D-glucosamine(2-) <-> 24 H+ + Myristoyllipoteichoic acid (n=24), linked, N-acetyl-D-glucosamine + 24 UDP  (cytoplasm)
   Genes: AYS03_RS00315

11. palmitoyl-lipoteichoic acid synthesis (n=24), linked, N-acetylglucosamine substituted, EC 2.7.8.-
   Palmitoyllipoteichoic acid (n=24), linked, unsubstituted + 24 UDP-N-acetyl-alpha-D-glucosamine(2-) <-> 24 H+ + Palmitoyllipoteichoic acid (n=24), linked, N-acetyl-D-glucosamine + 24 UDP  (cytoplasm)
   Genes: AYS03_RS00315

12. stearoyl-lipoteichoic acid synthesis (n=24), linked, N-acetylglucosamine substituted, EC 2.7.8.-
   Stearoyllipoteichoic acid (n=24), linked, unsubstituted + 24 UDP-N-acetyl-alpha-D-glucosamine(2-) <-> 24 H+ + Stearoyllipoteichoic acid (n=24), linked, N-acetyl-D-glucosamine + 24 UDP  (cytoplasm)
   Genes: AYS03_RS00315

13. anteisopentadecanoyl-lipoteichoic acid synthesis (n=24), linked, N-acetylglucosamine substituted, EC 2.7.8.-
   Anteisopentadecanoyllipoteichoic acid (n=24), linked, unsubstituted + 24 UDP-N-acetyl-alpha-D-glucosamine(2-) <-> Anteisopentadecanoyllipoteichoic acid (n=24), linked, N-acetyl-D-glucosamine + 24 H+ + 24 UDP  (cytoplasm)
   Genes: AYS03_RS00315

14. anteisoheptadecanoyl-lipoteichoic acid synthesis (n=24), linked, N-acetylglucosamine substituted, EC 2.7.8.-
   Anteisoheptadecanoyllipoteichoic acid (n=24), linked, unsubstituted + 24 UDP-N-acetyl-alpha-D-glucosamine(2-) <-> Anteisoheptadecanoyllipoteichoic acid (n=24), linked, N-acetyl-D-glucosamine + 24 H+ + 24 UDP  (cytoplasm)
   Genes: AYS03_RS00315

15. isotetradecanoyl-lipoteichoic acid synthesis (n=24), linked, N-acetylglucosamine substituted, EC 2.7.8.-
   Isotetradecanoyllipoteichoic acid (n=24), linked, unsubstituted + 24 UDP-N-acetyl-alpha-D-glucosamine(2-) <-> 24 H+ + Isotetradecanoyllipoteichoic acid (n=24), linked, N-acetyl-D-glucosamine + 24 UDP  (cytoplasm)
   Genes: AYS03_RS00315

16. isopentadecanoyl-lipoteichoic acid synthesis (n=24), linked, N-acetylglucosamine substituted, EC 2.7.8.-
   Isopentadecanoyllipoteichoic acid (n=24), linked, unsubstituted + 24 UDP-N-acetyl-alpha-D-glucosamine(2-) <-> 24 H+ + Isopentadecanoyllipoteichoic acid (n=24), linked, N-acetyl-D-glucosamine + 24 UDP  (cytoplasm)
   Genes: AYS03_RS00315

17. isohexadecanoyl-lipoteichoic acid synthesis (n=24), linked, N-acetylglucosamine substituted, EC 2.7.8.-
   Isohexadecanoyllipoteichoic acid (n=24), linked, unsubstituted + 24 UDP-N-acetyl-alpha-D-glucosamine(2-) <-> 24 H+ + Isohexadecanoyllipoteichoic acid (n=24), linked, N-acetyl-D-glucosamine + 24 UDP  (cytoplasm)
   Genes: AYS03_RS00315

18. isoheptadecanoyl-lipoteichoic acid synthesis (n=24), linked, N-acetylglucosamine substituted, EC 2.7.8.-
   Isoheptadecanoyllipoteichoic acid (n=24), linked, unsubstituted + 24 UDP-N-acetyl-alpha-D-glucosamine(2-) <-> 24 H+ + Isoheptadecanoyllipoteichoic acid (n=24), linked, N-acetyl-D-glucosamine + 24 UDP  (cytoplasm)
   Genes: AYS03_RS00315

19. UDP-N-acetylenolpyruvoylglucosamine reductase, EC 1.1.1.158
   H+ + NADPH + UDP-N-acetyl-3-O-(1-carboxyvinyl)-D-glucosamine -> NADP+ + UDP-N-acetylmuramate  (cytoplasm)
   Genes: WP_000890979.1 or AYS03_RS07275

20. UDP-N-acetylmuramoyl-L-alanine synthetase, EC 6.3.2.8
   L-alanine + ATP + UDP-N-acetylmuramate -> ADP + H+ + phosphate + UDP-N-acetylmuramoyl-L-alanine  (cytoplasm)
   Genes: AYS03_RS03330 or WP_000897583.1

21. UDP-N-acetylmuramoyl-L-alanyl-D-glutamate synthetase, EC 6.3.2.9
   ATP + D-Glutamate + UDP-N-acetylmuramoyl-L-alanine -> ADP + H+ + phosphate + UDP-N-acetylmuramoyl-L-alanyl-D-glutamate  (cytoplasm)
   Genes: WP_000703458.1 or AYS03_RS02690

22. UDP-N-acetylmuramoyl-L-alanyl-D-glutamate:L-lysine ligase
   ATP + L-lysine + UDP-N-acetylmuramoyl-L-alanyl-D-glutamate <-> ADP + H+ + phosphate + UDP-N-acetylmuramoyl-L-alanyl-alpha-D-glutamyl-L-lysine  (cytoplasm)
   Genes: WP_000816527.1 or AYS03_RS04860

23. UDP-N-acetylmuramoyl-L-alanyl-D-glutamyl-meso-2,6-diaminopimelate synthetase, EC 6.3.2.13
   meso-2,6-Diaminoheptanedioate + ATP + UDP-N-acetylmuramoyl-L-alanyl-D-glutamate -> ADP + H+ + phosphate + UDP-N-acetylmuramoyl-L-alanyl-D-gamma-glutamyl-meso-2,6-diaminopimelate  (cytoplasm)
   Genes: AYS03_RS07660

24. UDP-N-acetylmuramoyl-L-alanyl-D-glutamyl-meso-2,6-diaminopimeloyl-D-alanyl-D-alanine synthetase, EC 6.3.2.15
   D-Alanyl-D-alanine + ATP + UDP-N-acetylmuramoyl-L-alanyl-D-gamma-glutamyl-meso-2,6-diaminopimelate -> ADP + H+ + phosphate + UDP-N-acetylmuramoyl-L-alanyl-D-glutamyl-meso-2,6-diaminopimeloyl-D-alanyl-D-alanine  (cytoplasm)

25. phospho-N-acetylmuramoyl-pentapeptide-transferase (meso-2,6-diaminopimelate), EC 2.7.8.13
   Undecaprenyl phosphate + UDP-N-acetylmuramoyl-L-alanyl-D-glutamyl-meso-2,6-diaminopimeloyl-D-alanyl-D-alanine -> Undecaprenyl-diphospho-N-acetylmuramoyl-L-alanyl-D-glutamyl-meso-2,6-diaminopimeloyl-D-alanyl-D-alanine + UMP  (cytoplasm)
   Genes: AYS03_RS02685 or WP_000967162.1

26. UDP-N-acetylglucosamine-N-acetylmuramyl-(pentapeptide)pyrophosphoryl-undecaprenol N-acetylglucosamine transferase, EC 2.4.1.227
   UDP-N-acetyl-alpha-D-glucosamine(2-) + Undecaprenyl-diphospho-N-acetylmuramoyl-L-alanyl-D-glutamyl-meso-2,6-diaminopimeloyl-D-alanyl-D-alanine -> H+ + Undecaprenyl-diphospho-N-acetylmuramoyl-(N-acetylglucosamine)-L-ala-D-glu-meso-2,6-diaminopimeloyl-D-ala-D-ala + UDP  (cytoplasm)
   Genes: WP_000666664.1 or AYS03_RS06140

27. glutamine synthetase (uaagmda), EC 6.3.1.2
   ATP + Ammonium + Undecaprenyl-diphospho-N-acetylmuramoyl-(N-acetylglucosamine)-L-ala-D-glu-meso-2,6-diaminopimeloyl-D-ala-D-ala -> ADP + H+ + phosphate + Undecaprenyl-diphospho-N-acetylmuramoyl-(N-acetylglucosamine)-L-alanyl-D-glutaminyl-meso-2,6-diaminopimeloyl-D-alanyl-D-alanine  (cytoplasm)
   Genes: AYS03_RS02770

28. Peptidoglycan subunit synthesis
   Peptidoglycan polymer (n-1 subunits) + H+ + Undecaprenyl-diphospho-N-acetylmuramoyl-(N-acetylglucosamine)-L-ala-D-glu-meso-2,6-diaminopimeloyl-D-ala-D-ala -> Peptidoglycan polymer (n subunits) + CO2 + Undecaprenyl diphosphate  (cytoplasm)
   Genes: AYS03_RS03200

29. undecaprenyl-diphosphatase, EC 3.6.1.27
   H2O + Undecaprenyl diphosphate -> H+ + phosphate + Undecaprenyl phosphate  (cytoplasm)

30. UDP-N-acetylglucosamine:undecaprenylphosphate N-acetylglucosamine -1-phosphate transferase, EC 2.7.8.33
   UDP-N-acetyl-alpha-D-glucosamine(2-) + Undecaprenyl phosphate -> UMP + Undecaprenyl diphospho N-acetyl-glucosamine  (cytoplasm)
   Genes: AYS03_RS00315

31. phospho-N-acetylmuramoyl-pentapeptide-transferase (gamma-glutamate), EC 2.7.8.13
   UDP-N-acetylmuramoyl-L-alanyl-gamma-D-glutamyl-L-lysyl-D-alanyl-D-alanine + Undecaprenyl phosphate -> Undecaprenyl-diphospho-N-acetylmuramoyl-L-alanyl-gamma-D-glutamyl-L-lysyl-D-alanyl-D-alanine + UMP  (cytoplasm)
   Genes: AYS03_RS02685 or WP_000967162.1

32. UDP-N-acetylglucosamine-N-acetylmuramyl-(pentapeptide)pyrophosphoryl-undecaprenol N-acetylglucosamine transferase, EC 2.4.1.227
   Undecaprenyl-diphospho-N-acetylmuramoyl-L-alanyl-gamma-D-glutamyl-L-lysyl-D-alanyl-D-alanine + UDP-N-acetyl-alpha-D-glucosamine(2-) -> H+ + Undecaprenyl-diphospho-N-acetylmuramoyl-(N-acetylglucosamine)-L-alanyl-gamma-D-glutamyl-L-lysyl-D-alanyl-D-alanine + UDP  (cytoplasm)
   Genes: WP_000666664.1 or AYS03_RS06140

33. glutamine synthetase (uaaGgla), EC 6.3.1.2
   ATP + Ammonium + Undecaprenyl-diphospho-N-acetylmuramoyl-(N-acetylglucosamine)-L-alanyl-gamma-D-glutamyl-L-lysyl-D-alanyl-D-alanine -> ADP + H+ + phosphate + Undecaprenyl-diphospho-N-acetylmuramoyl-(N-acetylglucosamine)-L-alanyl-D-isoglutaminyl-L-lysyl-D-alanyl-D-alanine  (cytoplasm)
   Genes: AYS03_RS02770

34. Undecaprenyl diphosphate synthase, EC 2.5.1.31
   Farnesyl diphosphate + 8 Isopentenyl diphosphate -> 8 Diphosphate + Undecaprenyl diphosphate  (cytoplasm)
   Genes: AYS03_RS06495

35. URFGTT, EC 2.1.1.-
   2-Octaprenyl-6-methoxy-1,4-benzoquinone + S-Adenosyl-L-methionine -> 2-Octaprenyl-3-methyl-6-methoxy-1,4-benzoquinone + S-Adenosyl-L-homocysteine + H+  (cytoplasm)
   Genes: 992092.3.1582_13.peg

Subsystem: Cell wall biosynthesis